dZTP biosynthesis in an organism or community that the file does not name
Subsystem of L_lactis_3A (DriesClose/Validation-PaRMMoSaHN), a genome-scale metabolic model of an organism or community that the file does not name. It holds 31 reactions and 4 genes.

1. NAD+ phosphohydrolase (rxn00076_c0), EC 3.6.1.23, 3.6.1.9, 3.6.1.19
   H2O + NAD → 2 H+ + AMP + Nicotinamide ribonucleotide  (cytosol)
   Genes: EABAIN_01070
   KEGG R00103; MetaNetX MNXR101861

2. ATP:2'-deoxy-5-hydroxymethylcytidine-5'-diphosphate phosphotransferase (rxn00107_c0), EC 2.7.4.6
   ATP + 2'-Deoxy-5-hydroxymethylcytidine-5'-diphosphate ⇌ ADP + 2'-Deoxy-5-hydroxymethylcytidine-5'-triphosphate  (cytosol)
   Genes: EABAIN_11480
   KEGG R00139; MetaNetX MNXR106405

3. ATP:UDP phosphotransferase (rxn00117_c0), EC 2.7.4.6
   ATP + UDP ⇌ ADP + UTP  (cytosol)
   Genes: EABAIN_11480
   KEGG R00156; MetaNetX MNXR101935

4. Uridine triphosphate pyrophosphohydrolase (rxn00463_c0), EC 3.6.1.23, 3.6.1.9, 3.6.1.19
   H2O + UTP → PPi + 2 H+ + UMP  (cytosol)
   Genes: EABAIN_01070
   KEGG R00662; MetaNetX MNXR102055

5. FAD nucleotidohydrolase (rxn00121_c0), EC 3.6.1.23, 3.6.1.9, 3.6.1.19
   H2O + FAD → 2 H+ + AMP + FMN  (cytosol)
   Genes: EABAIN_01070
   KEGG R00160; MetaNetX MNXR99209

6. UDP-glucose glucophosphohydrolase (rxn00212_c0), EC 3.6.1.23, 3.6.1.9, 3.6.1.19
   H2O + UDP-glucose → 2 H+ + UMP + Glucose-1-phosphate  (cytosol)
   Genes: EABAIN_01070
   MetaNetX MNXR105070

7. ATP:GDP phosphotransferase (rxn00237_c0), EC 2.7.4.6
   ATP + GDP ⇌ ADP + GTP  (cytosol)
   Genes: EABAIN_11480
   KEGG R00330; MetaNetX MNXR96119

8. ATP:nucleoside-diphosphate phosphotransferase (rxn00238_c0), EC 2.7.4.6
   ATP + NDP ⇌ ADP + NTP  (cytosol)
   Genes: EABAIN_11480
   KEGG R00331; MetaNetX MNXR106478

9. GTP diphosphohydrolase (diphosphate-forming) (rxn00301_c0), EC 3.6.1.23, 3.6.1.9, 3.6.1.19
   H2O + GTP → PPi + 2 H+ + GMP  (cytosol)
   Genes: EABAIN_01070
   KEGG R00426; MetaNetX MNXR102052

10. ATP:GMP phosphotransferase (rxn00239_c0), EC 2.7.4.8
   H+ + ATP + GMP ⇌ ADP + GDP  (cytosol)
   Genes: EABAIN_10615
   KEGG R00332; MetaNetX MNXR100144

11. 3'-phosphoadenylyl-sulfate sulfohydrolase (rxn00359_c0), EC 3.6.1.23, 3.6.1.9, 3.6.1.19
   H2O + 3-phosphoadenylylsulfate → 2 H+ + Adenosine 3-5-bisphosphate + Sulfate  (cytosol)
   Genes: EABAIN_01070
   KEGG R00507; MetaNetX MNXR102378

12. ATP:CDP phosphotransferase (rxn00409_c0), EC 2.7.4.6
   ATP + CDP ⇌ ADP + CTP  (cytosol)
   Genes: EABAIN_11480
   KEGG R00570; MetaNetX MNXR101936

13. ATP:IDP phosphotransferase (rxn00515_c0), EC 2.7.4.6
   ATP + IDP ⇌ ADP + ITP  (cytosol)
   Genes: EABAIN_11480
   KEGG R00722; MetaNetX MNXR101941

14. Inosine 5'-triphosphate pyrophosphohydrolase (rxn00514_c0), EC 3.6.1.23, 3.6.1.9, 3.6.1.19
   H2O + ITP → PPi + 2 H+ + IMP  (cytosol)
   Genes: EABAIN_01070
   KEGG R00720; MetaNetX MNXR102056

15. N6-(1,2-dicarboxyethyl)AMP AMP-lyase (fumarate-forming) (rxn00800_c0), EC 4.3.2.2
   Adenylosuccinate ⇌ AMP + Fumarate  (cytosol)
   Genes: EABAIN_08855
   KEGG R01083; MetaNetX MNXR95493

16. 1-(5'-Phosphoribosyl)-5-amino-4-(N-succinocarboxamide)-imidazole AMP-lyase (rxn03136_c0), EC 4.3.2.2
   SAICAR ⇌ H+ + Fumarate + AICAR  (cytosol)
   Genes: EABAIN_08855
   MetaNetX MNXR95494

17. ATP:dADP phosphotransferase (rxn00839_c0), EC 2.7.4.6
   ATP + dADP ⇌ ADP + dATP  (cytosol)
   Genes: EABAIN_11480
   KEGG R01137; MetaNetX MNXR101940

18. ATP:dTDP phosphotransferase (rxn01512_c0), EC 2.7.4.6
   ATP + dTDP ⇌ ADP + TTP  (cytosol)
   Genes: EABAIN_11480
   KEGG R02093; MetaNetX MNXR101937

19. ATP:dCDP phosphotransferase (rxn01673_c0), EC 2.7.4.6
   ATP + dCDP ⇌ ADP + dCTP  (cytosol)
   Genes: EABAIN_11480
   KEGG R02326; MetaNetX MNXR101939

20. ATP:dUDP phosphotransferase (rxn01678_c0), EC 2.7.4.6
   ATP + dUDP ⇌ ADP + dUTP  (cytosol)
   Genes: EABAIN_11480
   KEGG R02331; MetaNetX MNXR101938

21. dUTP nucleotidohydrolase (rxn01519_c0), EC 3.6.1.23, 3.6.1.9, 3.6.1.19
   H2O + dUTP → PPi + 2 H+ + dUMP  (cytosol)
   Genes: EABAIN_01070
   KEGG R02100; MetaNetX MNXR97822

22. XTP pyrophosphohydrolase (rxn01962_c0), EC 3.6.1.23, 3.6.1.9, 3.6.1.19
   H2O + XTP → PPi + 2 H+ + XMP  (cytosol)
   Genes: EABAIN_01070
   KEGG R02720; MetaNetX MNXR102051

23. Deamino-NAD+ nucleotidohydrolase (rxn02154_c0), EC 3.6.1.23, 3.6.1.9, 3.6.1.19
   H2O + Deamido-NAD → 2 H+ + AMP + Nicotinate ribonucleotide  (cytosol)
   Genes: EABAIN_01070
   KEGG R03004; MetaNetX MNXR97624

24. Dephospho-CoA nucleotidohydrolase (rxn02176_c0), EC 3.6.1.23, 3.6.1.9, 3.6.1.19
   H2O + Dephospho-CoA → 2 H+ + AMP + Phosphopantetheine  (cytosol)
   Genes: EABAIN_01070
   KEGG R03036; MetaNetX MNXR97763

25. ATP:dIDP phosphotransferase (rxn02517_c0), EC 2.7.4.6
   ATP + dIDP ⇌ ADP + dITP  (cytosol)
   Genes: EABAIN_11480
   KEGG R03530; MetaNetX MNXR101934

26. 2'-Deoxyinosine-5'-triphosphate pyrophosphohydrolase (rxn02518_c0), EC 3.6.1.23, 3.6.1.9, 3.6.1.19
   H2O + dITP → PPi + 2 H+ + dIMP  (cytosol)
   Genes: EABAIN_01070
   KEGG R03531; MetaNetX MNXR102050

27. Dinucleotide nucleotidohydrolase (rxn05763_c0), EC 3.6.1.23, 3.6.1.9, 3.6.1.19
   H2O + Dinucleotide → 2 Mononucleotide  (cytosol)
   Genes: EABAIN_01070
   KEGG R00056; MetaNetX MNXR106363

28. inosine triphosphate pyrophosphatase (rxn11771_c0), EC 3.6.1.23, 3.6.1.9, 3.6.1.19
   H2O + 6-Thioinosine-5'-triphosphate → PPi + H+ + 6-Thioinosine 5'-monophosphate  (cytosol)
   Genes: EABAIN_01070
   KEGG R08243; MetaNetX MNXR111800

29. 2'-Deoxyguanosine 5'-triphosphate diphosphohydrolase (rxn01351_c0), EC 3.6.1.23, 3.6.1.9, 3.6.1.19
   H2O + dGTP → PPi + 2 H+ + dGMP  (cytosol)
   Genes: EABAIN_01070
   KEGG R01855; MetaNetX MNXR102049

30. ATP:(d)GMP phosphotransferase (rxn01509_c0), EC 2.7.4.8
   H+ + ATP + dGMP ⇌ ADP + dGDP  (cytosol)
   Genes: EABAIN_10615
   KEGG R02090; MetaNetX MNXR97320

31. ATP:dGDP phosphotransferase (rxn01353_c0), EC 2.7.4.6
   ATP + dGDP ⇌ ADP + dGTP  (cytosol)
   Genes: EABAIN_11480
   KEGG R01857; MetaNetX MNXR96118